AGORA2 Streptococcus mutans NLML9: Pyrimidine synthesis
Organism: Streptococcus mutans NLML9
22 reactions and 16 genes.

1. Carbamoyl-Phosphate Synthase (Glutamine-Hydrolysing) (CBPS), EC 6.3.5.5
   2 ATP + L-glutamine + H2O + Bicarbonate -> 2 ADP + Carbamoyl phosphate + L-glutamate + 2 H+ + phosphate  (cytosol)
   Genes: 857127.3.343_4.peg or 857127.3.344_1.peg

2. aspartate carbamoyltransferase (ASPCT), EC 2.1.3.2
   L-aspartate + Carbamoyl phosphate -> N-Carbamoyl-L-aspartate + H+ + phosphate  (cytosol)
   Genes: 857127.3.342_5.peg

3. Dihydroorotase (DHORTS), EC 3.5.2.3
   (S)-dihydroorotate + H2O <-> N-Carbamoyl-L-aspartate + H+  (cytosol)
   Genes: 857127.3.1783_6.peg

4. CTP Synthase (Glutamine) (CTPS2), EC 6.3.4.2
   ATP + L-glutamine + H2O + UTP -> ADP + CTP + L-glutamate + 2 H+ + phosphate  (cytosol)
   Genes: 857127.3.281_19.peg

5. Fumarate dependent DHORD (DHORDfum), EC 1.3.98.1
   (S)-dihydroorotate + Fumarate -> Orotate + Succinate  (cytosol)
   Genes: 857127.3.180_9.peg

6. Orotidine-5-phosphate pyrophosphate phosphoribosyltransferase (OROTPT), EC 2.4.2.10
   Orotate + 5-Phospho-alpha-D-ribose 1-diphosphate -> Orotidine 5-phosphate + Diphosphate  (cytosol)
   Genes: 857127.3.1838_13.peg

7. Orotidine-5-Phosphate Decarboxylase (OMPDC), EC 4.1.1.23
   H+ + Orotidine 5-phosphate -> CO2 + UMP  (cytosol)
   Genes: 857127.3.1837_14.peg

8. Uridine Kinase (ATP:Uridine) (URIK1), EC 2.7.1.213, 2.7.1.48
   ATP + Uridine -> ADP + H+ + UMP  (cytosol)
   Genes: SMU72_RS01890 or WP_002262709.1

9. cytidine kinase (dCTP:Cytidine) (URIK10), EC 2.7.1.48
   Cytidine + dCTP -> CMP + dCDP + H+  (cytosol)
   Genes: SMU72_RS01890

10. cytidine kinase (dUTP:Cytidine) (URIK11), EC 2.7.1.48
   Cytidine + dUTP -> CMP + dUDP + H+  (cytosol)
   Genes: SMU72_RS01890

11. cytidine kinase (dATP:Cytidine) (URIK12), EC 2.7.1.48
   Cytidine + dATP -> CMP + dADP + H+  (cytosol)
   Genes: SMU72_RS01890

12. cytidine kinase (dGTP:Cytidine) (URIK13), EC 2.7.1.48
   Cytidine + dGTP -> CMP + dGDP + H+  (cytosol)
   Genes: SMU72_RS01890

13. cytidine kinase (dTTP:Cytidine) (URIK14), EC 2.7.1.48
   Cytidine + dTTP -> CMP + dTDP + H+  (cytosol)
   Genes: SMU72_RS01890

14. uridine kinase (GTP:Uridine) (URIK2), EC 2.7.1.48
   GTP + Uridine -> GDP + H+ + UMP  (cytosol)
   Genes: SMU72_RS01890 or WP_002262709.1

15. uridine kinase (ITP:Uridine) (URIK3), EC 2.7.1.48
   ITP(3-) + Uridine -> H+ + IDP(3-) + UMP  (cytosol)
   Genes: SMU72_RS01890 or WP_002262709.1

16. uridine kinase (UTP:Uridine) (URIK4), EC 2.7.1.48
   Uridine + UTP -> H+ + UDP + UMP  (cytosol)
   Genes: SMU72_RS01890

17. uridine kinase (dCTP:Uridine) (URIK5), EC 2.7.1.48
   dCTP + Uridine -> dCDP + H+ + UMP  (cytosol)
   Genes: SMU72_RS01890

18. uridine kinase (dUTP:Uridine) (URIK6), EC 2.7.1.48
   dUTP + Uridine -> dUDP + H+ + UMP  (cytosol)
   Genes: SMU72_RS01890

19. uridine kinase (dATP:Uridine) (URIK7), EC 2.7.1.48
   dATP + Uridine -> dADP + H+ + UMP  (cytosol)
   Genes: SMU72_RS01890

20. uridine kinase (dGTP:Uridine) (URIK8), EC 2.7.1.48
   dGTP + Uridine -> dGDP + H+ + UMP  (cytosol)
   Genes: SMU72_RS01890

21. uridine kinase (dTTP:Uridine) (URIK9), EC 2.7.1.48
   dTTP + Uridine -> dTDP + H+ + UMP  (cytosol)
   Genes: SMU72_RS01890

22. yUMP synthetase (YUMPS), EC 4.2.1.70
   alpha-D-Ribose 5-phosphate + uracil <-> H2O + Pseudouridine 5-phosphate  (cytosol)
   Genes: (SMU72_RS05705 and SMU72_RS08380) or (SMU72_RS09470 and (SMU72_RS06910 or I6L88_RS01220) and unknown genes and SMU72_RS08015)

Genes: 857127.3.342_5.peg, 857127.3.343_4.peg, 857127.3.344_1.peg, 857127.3.281_19.peg, 857127.3.180_9.peg, 857127.3.1783_6.peg, 857127.3.1837_14.peg, 857127.3.1838_13.peg, SMU72_RS01890, WP_002262709.1, SMU72_RS05705, SMU72_RS08380, SMU72_RS09470, SMU72_RS06910, I6L88_RS01220, SMU72_RS08015